miBC2022_Anaerocaecibacter_muris_CLA_AA_M11-draft (thh32/MiMiC2): UDP-N-acetylmuramoyl-pentapeptide biosynthesis III (meso-diaminopimelate containing)
Organism: an organism or community that the file does not name
6 reactions and 5 genes.

reaction | equation | compartment | EC | gene rule | PMID
Phosphoenolpyruvate:UDP-N-acetyl-D-glucosamine 1-carboxyvinyl-transferase | Phosphoenolpyruvate + UDP-N-acetylglucosamine → Phosphate + UDP-N-acetylglucosamine enolpyruvate | cytosol | 2.5.1.7 | NODE_2_length_399085_cov_448.486211_394061_395311 | -
UDP-N-acetylmuramate:NADP+ oxidoreductase | H+ + NADH + UDP-N-acetylglucosamine enolpyruvate → NAD + UDP-MurNAc | cytosol | 1.3.1.98, 1.1.1.158 | NODE_9_length_69915_cov_456.240528_11966_11121 | -
UDP-N-acetylmuramate:L-alanine ligase (ADP-forming) | ATP + L-Alanine + UDP-MurNAc → H+ + ADP + Phosphate + UDP-N-acetylmuramoyl-L-alanine | cytosol | 6.3.2.8 | NODE_2_length_399085_cov_448.486211_76978_75749 | -
UDP-N-acetylmuramate:NADP+ oxidoreductase | H+ + NADPH + UDP-N-acetylglucosamine enolpyruvate → NADP + UDP-MurNAc | cytosol | 1.3.1.98, 1.1.1.158 | NODE_9_length_69915_cov_456.240528_11966_11121 | -
D-AlanineD-Alanine ligase (ADP-forming) | ATP + 2 D-Alanine → H+ + ADP + Phosphate + Ala-Ala | cytosol | 6.3.2.4 | NODE_1_length_400106_cov_444.264081_11310_12332 | -
UDP-N-acetylmuramoyl-L-alanyl-D-glutamate:(L)-meso-2,6-diaminoheptanedioate gamma-ligase (ADP-forming) | ATP + meso-2,6-Diaminopimelate + UDP-N-acetylmuramoyl-L-alanyl-D-glutamate → H+ + ADP + Phosphate + UDP-N-acetylmuramoyl-L-alanyl-D-gamma-glutamyl-meso-2-6-diaminopimelate | cytosol | 6.3.2.13 | NODE_2_length_399085_cov_448.486211_366417_367730 | -

Genes: NODE_2_length_399085_cov_448.486211_394061_395311, NODE_1_length_400106_cov_444.264081_11310_12332, NODE_2_length_399085_cov_448.486211_366417_367730, NODE_9_length_69915_cov_456.240528_11966_11121, NODE_2_length_399085_cov_448.486211_76978_75749